Cyanoamino acid metabolism in an organism or community that the file does not name
Subsystem of 1496.3129.PATRIC.KEGGprot.bhi (csbl/cdifficile_diet_interactions), a genome-scale metabolic model of an organism or community that the file does not name. It holds 5 reactions and 5 genes.
The model file names no subsystems; reactions are grouped by the subsystem or pathway that their identifiers have in BiGG, VMH, KEGG or MetaCyc, so a group may be only a fragment of its pathway.
Identifiers like cdf:CD630_28420 are KEGG genes, often of other species, which seem to stand in for this genome's matching genes.

1. alpha-Aminopropiononitrile aminohydrolase, EC 3.5.5.1
   alpha-Aminopropiononitrile + 2 H2O + H+ <-> D-Alanine + NH3  (cytosol)
   Genes: cdf:CD630_28420 or lrs:PX52LOC_04805

2. gamma-Amino-gamma-cyanobutanoate aminohydrolase, EC 3.5.5.1
   4-Amino-4-cyanobutanoic acid + 2 H2O <-> D-Glutamate + NH3  (cytosol)
   Genes: cdf:CD630_28420 or lrs:PX52LOC_04805

3. (R)-Prunasin beta-D-glucohydrolase, EC 3.2.1.118
   H2O + (R)-Prunasin <-> Mandelonitrile + ALPHA-D-GLUCOSE  (cytosol)
   Genes: noa:BKM31_32915 or now:GBF35_11770

4. amygdalin beta-glucosidase, EC 3.2.1.117
   (R)-Prunasin + ALPHA-D-GLUCOSE <-> (R)-Amygdalin + H2O  (cytosol)
   Genes: noa:BKM31_32915 or now:GBF35_11770

5. (5-Glutamyl)-peptide:amino-acid 5-glutamyltransferase, EC 2.3.2.2
   L-3-Cyanoalanine + L-Glutamate <-> gamma-Glutamyl-beta-cyanoalanine + H2O  (cytosol)
   Genes: cdf:CD630_15340

Genes: cdf:CD630_28420, lrs:PX52LOC_04805, noa:BKM31_32915, now:GBF35_11770, cdf:CD630_15340